Exchange reaction in Komagataella pastoris
Subsystem of Pichia pastoris (edkerk/PichiaPastoris-GEM), a genome-scale metabolic model of Komagataella pastoris. It holds 58 reactions and 1 gene.

1. Uptake of D-Alanine (r1140)
   L-Alanine_C3H7NO2 [extracellular] -> D-Alanine_C3H7NO2 [boundary]

2. Drain of H2O (r1150)
   H2O_H2O [extracellular] <-> H2O [boundary]

3. Uptake of myo-inositol (r1152)
   myo-inositol_C6H12O6 [boundary] -> myo-Inositol_C6H12O6 [cytosol]
   Genes: PAS_chr2-1_0489 Closed in the default model.

Boundary reactions, boundary, closed by default: (R)-Lactate_C3H6O3; (S)-Lactate_C3H6O3; Acetate_C2H4O2; Acyl-carrier protein_HSR; (S)(+)-Allantoin_C4H6N4O3; Biotin_C10H16N2O3S; Carnitine_C7H16NO3; Cellobiose_C12H22O11; Chitin_(C8H13NO5)n; CoA_C21H36N7O16P3S; Fe2+_Fe; Formate; beta-D-Fructose_C6H12O6; Glycerol_C3H8O3; Mannitol_C6H14O6; Methanol_CH4O; (9Z)-Octadecenoic acid_C18H34O2; Pyruvate_C3H4O3; D-Sorbitol_C6H14O6; Sulfur_S; Thiamin_C12H17N4OS; alpha,alpha-Trehalose_C12H22O11.

Boundary reactions, boundary, enters the system: L-Alanine_C3H7NO2; L-Arginine_C6H14N4O2; L-Asparagine_C4H8N2O3; L-Aspartate_C4H7NO4; L-Cysteine_C3H7NO2S; L-Glutamine_C5H10N2O3; L-Glutamate_C5H9NO4; Glycine_C2H5NO2; L-Histidine_C6H9N3O2; L-Isoleucine_C6H13NO2; L-Leucine_C6H13NO2; L-Lysine_C6H14N2O2; L-Methionine_C5H11NO2S; L-Ornithine_C5H12N2O2; L-Phenylalanine_C9H11NO2; L-Proline_C5H9NO2; L-Serine_C3H7NO3; L-Threonine_C4H9NO3; L-Tryptophan_C11H12N2O2; L-Tyrosine_C9H11NO3; L-Valine_C5H11NO2.

Boundary reactions, extracellular, closed by default: D-Arabitol; Urea_CH4N2O.

Boundary reactions, extracellular, leaves the system: Biomass; CO2_CO2; Ethanol_C2H6O; Citrate_C6H8O7.

Boundary reactions, boundary, leaves the system: alpha-D-Glucose_C6H12O6; NH3_NH3; Oxygen_O2; Orthophosphate_H3PO4; Sulfate_H2SO4.

Boundary reactions, cytosol, leaves the system: Protein_C2H4NO2R(C2H2NOR)n.